Nitrogen metabolism in an organism or community that the file does not name
Subsystem of SRR9275357.asm1 (Gibbons-Lab/2021_microbiome_course_data), a genome-scale metabolic model of an organism or community that the file does not name. It holds 6 reactions and 3 genes.
The model file names no subsystems; reactions are grouped by the subsystem or pathway that their identifiers have in BiGG, VMH, KEGG or MetaCyc, so a group may be only a fragment of its pathway.

1. Allantoinase, EC 3.5.2.5
   Allantoin + H2O → Allantoate + H+  (cytosol)
   Rhea 30819, 30820; MetaNetX MNXR95769

2. Carboxylic acid dissociation
   CO2 + H2O ⇌ Carbonic acid  (cytosol)
   Genes: k141_53_11
   MetaNetX MNXR138493

3. Nitrite Reductase (Ubiquinole-8, periplasm)
   2 H+ [periplasm] + Nitrite [periplasm] + 3 Ubiquinol-8 [cytosol] → 2 H2O [periplasm] + Ammonium [periplasm] + 3 Ubiquinone-8 [cytosol]
   Rhea 29155, 29156; MetaNetX MNXR102064

4. Ureidoglycolate hydrolase, EC 3.5.1.116, 3.5.3.19
   H2O + 2 H+ + (-)-Ureidoglycolate → CO2 + Glyoxylate + 2 Ammonium  (cytosol)
   Rhea 19809, 19810; KEGG R00469; MetaNetX MNXR105091

5. Glutamate dehydrogenase (NAD), EC 1.4.1.2, 1.4.1.3, 1.4.1.4
   L-Glutamate + H2O + NAD+ ⇌ 2-Oxoglutarate + 2 H+ + NADH + Ammonia  (cytosol)
   Genes: k141_14_6
   Rhea 15133, 15134; KEGG R00243; MetaNetX MNXR100085

6. L-glutamate ferredoxin oxidoreductase, EC 1.4.7.1
   2-Oxoglutarate + 2 Reduced ferredoxin + L-Glutamine + 2 H+ → 2 Oxidized ferredoxin + 2 L-Glutamate  (cytosol)
   Genes: k141_19_7
   KEGG R00021; MetaNetX MNXR100245

Genes: k141_14_6, k141_19_7, k141_53_11